# Microbial metabolism in diverse environments - Mycolicibacterium fortuitum (part 2 of 3)
KEGG pathway mft01120
Organism: Mycolicibacterium fortuitum (Prokaryotes > Bacteria > Actinomycetota > Mycolicibacterium)
The steps and any description are KEGG's general ones. This genome's genes are matched to them by orthology.

## Further reactions
* (3S)-3-Hydroxyadipyl-CoA <=> 3-Oxoadipyl-CoA. (3S)-3-Hydroxyadipyl-CoA + NAD+ <=> 3-Oxoadipyl-CoA + NADH + H+ (R06941, EC 1.1.1.157, 1.1.1.35). Catalysed by 3-hydroxyacyl-CoA dehydrogenase: XA26_01080; 3-hydroxybutyryl-CoA dehydrogenase: XA26_01080, XA26_52390; 3-hydroxyacyl-CoA dehydrogenase / enoyl-CoA hydratase / 3-hydroxybutyryl-CoA epimerase: XA26_11260.
* 3-Oxoadipyl-CoA <=> Succinyl-CoA. Succinyl-CoA + Acetyl-CoA <=> CoA + 3-Oxoadipyl-CoA (R00829, EC 2.3.1.16). Catalysed by acetyl-CoA acyltransferase: XA26_42630, XA26_53060, XA26_53250, XA26_20050, XA26_25520, XA26_28200, XA26_42250, XA26_46290, XA26_47280.
* 5,10-Methylenetetrahydromethanopterin <=> 5-Methyl-5,6,7,8-tetrahydromethanopterin. 5,10-Methylenetetrahydromethanopterin + Reduced coenzyme F420 <=> 5-Methyl-5,6,7,8-tetrahydromethanopterin + Coenzyme F420 (R04464, EC 1.5.98.2). Catalysed by 5,10-methylenetetrahydromethanopterin reductase: XA26_06010, XA26_56620.
* Acetate <=> Acetyl-CoA. ATP + Acetate + CoA <=> AMP + Diphosphate + Acetyl-CoA (R00235, EC 6.2.1.1). Catalysed by acetyl-CoA synthetase: XA26_12180, XA26_55160.
* 10-Formyltetrahydrofolate <=> 5,10-Methenyltetrahydrofolate. 5,10-Methenyltetrahydrofolate + H2O <=> 10-Formyltetrahydrofolate + H+ (R01655, EC 3.5.4.9). Catalysed by methylenetetrahydrofolate dehydrogenase (NADP+) / methenyltetrahydrofolate cyclohydrolase: XA26_17150.
* 5,10-Methenyltetrahydrofolate <=> 5,10-Methylenetetrahydrofolate. 5,10-Methylenetetrahydrofolate + NADP+ <=> 5,10-Methenyltetrahydrofolate + NADPH (R01220, EC 1.5.1.5). Catalysed by methylenetetrahydrofolate dehydrogenase (NADP+) / methenyltetrahydrofolate cyclohydrolase: XA26_17150.
* (2R)-3-Sulfolactate <=> 3-Sulfopyruvate. (2R)-3-Sulfolactate + NAD+ <=> 3-Sulfopyruvate + NADH + H+ (R07136, EC 1.1.1.37). Catalysed by malate dehydrogenase: XA26_18340.
* 2-Hydroxycyclohexane-1-carbonyl-CoA <=> 2-Oxocyclohexane-1-carbonyl-CoA. 2-Hydroxycyclohexane-1-carbonyl-CoA + NAD+ <=> 2-Oxocyclohexane-1-carbonyl-CoA + NADH + H+ (R05582, EC 1.1.1.-). Catalysed by 2-hydroxycyclohexanecarboxyl-CoA dehydrogenase: XA26_02650, XA26_41780, XA26_48830, XA26_59130.
* 3-Oxopropanoate <=> Acetyl-CoA. 3-Oxopropanoate + CoA + NAD+ <=> Acetyl-CoA + CO2 + NADH + H+ (R00705, EC 1.2.1.18, 1.2.1.27). Catalysed by malonate-semialdehyde dehydrogenase (acetylating) / methylmalonate-semialdehyde dehydrogenase: XA26_14980, XA26_24320.
* 3-Oxopropanoate <=> Acetyl-CoA. 3-Oxopropanoate + CoA + NADP+ <=> Acetyl-CoA + CO2 + NADPH + H+ (R00706, EC 1.2.1.18). Catalysed by malonate-semialdehyde dehydrogenase (acetylating) / methylmalonate-semialdehyde dehydrogenase: XA26_14980, XA26_24320.
* D-Fructose 6-phosphate <=> D-Fructose 1,6-bisphosphate. ATP + D-Fructose 6-phosphate <=> ADP + D-Fructose 1,6-bisphosphate (R00756, EC 2.7.1.11). Catalysed by ATP-dependent phosphofructokinase / diphosphate-dependent phosphofructokinase: XA26_23390.
* 2-Oxo-2,3-dihydrofuran-5-acetate <=> 3-Oxoadipate. 2-Oxo-2,3-dihydrofuran-5-acetate + H2O <=> 3-Oxoadipate (R02991, EC 3.1.1.24). Catalysed by 3-oxoadipate enol-lactonase: XA26_07220, XA26_56600.
* Benzyl alcohol <=> Benzaldehyde. Benzyl alcohol + NAD+ <=> Benzaldehyde + NADH + H+ (R01763, EC 1.1.1.90). Catalysed by aryl-alcohol dehydrogenase: XA26_20320.
* Nitric oxide <=> Nitrous oxide. 2 Nitric oxide + 2 Ferrocytochrome c + 2 H+ <=> Nitrous oxide + 2 Ferricytochrome c + H2O (R00294, EC 1.7.2.5). Catalysed by nitric oxide reductase subunit B: XA26_45310.
* Acetaldehyde <=> Acetate. Acetaldehyde + NAD+ + H2O <=> Acetate + NADH + H+ (R00710, EC 1.2.1.3). Catalysed by aldehyde dehydrogenase (NAD+): XA26_02710, XA26_02880, XA26_07870, XA26_09880, XA26_20030, XA26_22250, XA26_24640, XA26_28610, XA26_41770, XA26_41870.
* Acetaldehyde <=> Acetate. Acetaldehyde + NADP+ + H2O <=> Acetate + NADPH + H+ (R00711, EC 1.2.1.-). Catalysed by aldehyde dehydrogenase: XA26_15460.
* Glycolate <=> Glyoxylate. Glycolate + Oxygen <=> Glyoxylate + Hydrogen peroxide (R00475, EC 1.1.3.15). Catalysed by glycolate dehydrogenase FAD-linked subunit: glcD (XA26_02750), XA26_44530.
* Glycolate <=> Glyoxylate. Glycolate + Acceptor <=> Glyoxylate + Reduced acceptor (R00476, EC 1.1.99.14). Catalysed by glycolate dehydrogenase FAD-linked subunit: glcD, XA26_44530.
* Succinate + 2-Hydroxy-2,4-pentadienoate <=> 2-Hydroxy-6-oxonona-2,4-diene-1,9-dioate. 2-Hydroxy-2,4-pentadienoate + Succinate <=> 2-Hydroxy-6-oxonona-2,4-diene-1,9-dioate + H2O (R02603, EC 3.7.1.14). Catalysed by 2-hydroxy-6-oxonona-2,4-dienedioate hydrolase: XA26_16820, XA26_42590.
* (S)-Malate <=> Glyoxylate. (S)-Malate + CoA <=> Acetyl-CoA + H2O + Glyoxylate (R00472, EC 2.3.3.9). Catalysed by malate synthase: XA26_33920.
* Pyruvate <=> Phosphoenolpyruvate. ATP + Pyruvate <=> ADP + Phosphoenolpyruvate (R00200, EC 2.7.1.40). Catalysed by pyruvate kinase: XA26_30550.
* Phosphoenolpyruvate <=> Enolpyruvoyl-2-diphospho-5'-guanosine. Phosphoenolpyruvate + GTP <=> Enolpyruvoyl-2-diphospho-5'-guanosine + Diphosphate (R12646, EC 2.7.7.105). Catalysed by 2-phospho-L-lactate/phosphoenolpyruvate guanylyltransferase: XA26_23710.
* Enolpyruvoyl-2-diphospho-5'-guanosine + 7,8-Didemethyl-8-hydroxy-5-deazariboflavin <=> Dehydro coenzyme F420-0. Enolpyruvoyl-2-diphospho-5'-guanosine + 7,8-Didemethyl-8-hydroxy-5-deazariboflavin <=> GMP + Dehydro coenzyme F420-0 (R12648, EC 2.7.8.28). Catalysed by LPPG:FO 2-phospho-L-lactate transferase: XA26_18670.
* Dehydro coenzyme F420-0 <=> Coenzyme F420-0. Coenzyme F420-0 + FMN <=> Dehydro coenzyme F420-0 + Reduced FMN (R12720, EC 1.3.8.17). Catalysed by dehydro coenzyme F420 reductase / coenzyme F420-0:L-glutamate ligase / coenzyme F420-1:gamma-L-glutamate ligase: XA26_18660.
* Pyruvate <=> Acetyl-CoA. Pyruvate + CoA + NAD+ <=> Acetyl-CoA + CO2 + NADH + H+ (R00209, EC 1.2.1.104). Catalysed by pyruvate dehydrogenase E1 component: XA26_37890; dihydrolipoyl dehydrogenase: XA26_52460; pyruvate dehydrogenase E2 component (dihydrolipoyllysine-residue acetyltransferase): XA26_37470.
* Succinate semialdehyde <=> Succinate. Succinate semialdehyde + NAD+ + H2O <=> Succinate + NADH + H+ (R00713, EC 1.2.1.16). Catalysed by succinate-semialdehyde dehydrogenase / glutarate-semialdehyde dehydrogenase: XA26_05210, XA26_09330, XA26_15690, XA26_49760, XA26_56940, XA26_58440.
* Succinate semialdehyde <=> Succinate. Succinate semialdehyde + NADP+ + H2O <=> Succinate + NADPH + H+ (R00714, EC 1.2.1.16, 1.2.1.79). Catalysed by succinate-semialdehyde dehydrogenase / glutarate-semialdehyde dehydrogenase: XA26_05210, XA26_09330, XA26_15690, XA26_49760, XA26_56940, XA26_58440.
* (S)-3-Hydroxybutanoyl-CoA <=> Acetoacetyl-CoA. (S)-3-Hydroxybutanoyl-CoA + NADP+ <=> Acetoacetyl-CoA + NADPH + H+ (R01976, EC 1.1.1.157). Catalysed by 3-hydroxybutyryl-CoA dehydrogenase: XA26_01080, XA26_52390.
* Oxaloacetate <=> Phosphoenolpyruvate. GTP + Oxaloacetate <=> GDP + Phosphoenolpyruvate + CO2 (R00431, EC 4.1.1.32). Catalysed by phosphoenolpyruvate carboxykinase (GTP): XA26_02060.
* Oxaloacetate <=> Phosphoenolpyruvate. ITP + Oxaloacetate <=> IDP + Phosphoenolpyruvate + CO2 (R00726, EC 4.1.1.32). Catalysed by phosphoenolpyruvate carboxykinase (GTP): XA26_02060.
* Adipyl-CoA <=> 5-Carboxy-2-pentenoyl-CoA. Adipyl-CoA + FAD <=> 5-Carboxy-2-pentenoyl-CoA + FADH2 (R06943, EC 1.3.99.-). Catalysed by acyl-CoA dehydrogenase: XA26_21860.
* L-Glutamate <=> L-Glutamine. 2 L-Glutamate + NADP+ <=> L-Glutamine + 2-Oxoglutarate + NADPH + H+ (R00114, EC 1.4.1.13). Catalysed by glutamate synthase (NADPH) large chain: XA26_30530, XA26_58500; glutamate synthase (NADPH) small chain: XA26_30540, XA26_58490.
* L-Glutamate <=> 2-Oxoglutarate. L-Glutamate + NAD+ + H2O <=> 2-Oxoglutarate + Ammonia + NADH + H+ (R00243, EC 1.4.1.2, 1.4.1.3). Catalysed by glutamate dehydrogenase (NAD(P)+): XA26_47210; glutamate dehydrogenase: XA26_40530.
* 2-Oxoglutarate <=> Succinyl-CoA. 2-Oxoglutarate + CoA + NAD+ <=> Succinyl-CoA + CO2 + NADH + H+ (R08549, EC 1.2.1.105). Catalysed by dihydrolipoyl dehydrogenase: XA26_52460; multifunctional 2-oxoglutarate metabolism enzyme: XA26_44680.
* L-Glutamate <=> 4-Aminobutanoate. L-Glutamate <=> 4-Aminobutanoate + CO2 (R00261, EC 4.1.1.15). Catalysed by glutamate decarboxylase: XA26_15940.
* 4-Aminobutanoate <=> Succinate semialdehyde. 4-Aminobutanoate + 2-Oxoglutarate <=> Succinate semialdehyde + L-Glutamate (R01648, EC 2.6.1.19). Catalysed by 4-aminobutyrate aminotransferase / (S)-3-amino-2-methylpropionate transaminase / 5-aminovalerate transaminase: XA26_05200, XA26_15790, XA26_27860.
* L-Glutamate <=> L-Glutamyl-tRNA(Glu). tRNA(Glu) + L-Glutamate + ATP <=> L-Glutamyl-tRNA(Glu) + Diphosphate + AMP (R05578, EC 6.1.1.17). Catalysed by glutamyl-tRNA synthetase: XA26_23620, XA26_56910.
* L-Glutamyl-tRNA(Glu) <=> (S)-4-Amino-5-oxopentanoate. L-Glutamyl-tRNA(Glu) + NADPH + H+ <=> (S)-4-Amino-5-oxopentanoate + tRNA(Glu) + NADP+ (R04109, EC 1.2.1.70). Catalysed by glutamyl-tRNA reductase: XA26_52030.
* (S)-4-Amino-5-oxopentanoate <=> 5-Aminolevulinate. 5-Aminolevulinate <=> (S)-4-Amino-5-oxopentanoate (R02272, EC 5.4.3.8). Catalysed by glutamate-1-semialdehyde 2,1-aminomutase: XA26_51830.
* 5-Aminolevulinate <=> Porphobilinogen. 2 5-Aminolevulinate <=> Porphobilinogen + 2 H2O (R00036, EC 4.2.1.24). Catalysed by porphobilinogen synthase: XA26_52000.
* Porphobilinogen <=> Hydroxymethylbilane. 4 Porphobilinogen + H2O <=> Hydroxymethylbilane + 4 Ammonia (R00084, EC 2.5.1.61). Catalysed by hydroxymethylbilane synthase: XA26_52020.
* Hydroxymethylbilane <=> Uroporphyrinogen III. Hydroxymethylbilane <=> Uroporphyrinogen III + H2O (R03165, EC 4.2.1.75). Catalysed by uroporphyrinogen-III synthase: XA26_03630; uroporphyrinogen III methyltransferase / synthase: XA26_52010.
* Uroporphyrinogen III <=> Precorrin 2. 2 S-Adenosyl-L-methionine + Uroporphyrinogen III <=> 2 S-Adenosyl-L-homocysteine + Precorrin 2 (R03194, EC 2.1.1.107). Catalysed by uroporphyrin-III C-methyltransferase / precorrin-2 dehydrogenase / sirohydrochlorin ferrochelatase: XA26_25280; uroporphyrinogen III methyltransferase / synthase: XA26_52010.
* Precorrin 2 <=> Sirohydrochlorin. Precorrin 2 + NAD+ <=> Sirohydrochlorin + NADH + H+ (R03947, EC 1.3.1.76). Catalysed by uroporphyrin-III C-methyltransferase / precorrin-2 dehydrogenase / sirohydrochlorin ferrochelatase: XA26_25280.
* Isocitrate <=> Glyoxylate. Isocitrate <=> Succinate + Glyoxylate (R00479, EC 4.1.3.1). Catalysed by isocitrate/methylisocitrate lyase: XA26_34420, XA26_52400.
* 3-Phospho-D-glycerate <=> 3-Phosphonooxypyruvate. 3-Phospho-D-glycerate + NAD+ <=> 3-Phosphonooxypyruvate + NADH + H+ (R01513, EC 1.1.1.95). Catalysed by D-3-phosphoglycerate dehydrogenase / 2-oxoglutarate reductase: XA26_23550.
* D-Fructose 6-phosphate <=> D-Erythrose 4-phosphate. D-Fructose 6-phosphate + Orthophosphate <=> Acetyl phosphate + D-Erythrose 4-phosphate + H2O (R00761, EC 4.1.2.22). Catalysed by xylulose-5-phosphate/fructose-6-phosphate phosphoketolase: XA26_33620.
* D-Fructose 6-phosphate <=> D-Fructose 1,6-bisphosphate. Diphosphate + D-Fructose 6-phosphate <=> Orthophosphate + D-Fructose 1,6-bisphosphate (R00764, EC 2.7.1.90). Catalysed by ATP-dependent phosphofructokinase / diphosphate-dependent phosphofructokinase: XA26_23390.
* D-Ribose 5-phosphate <=> 5-Phospho-alpha-D-ribose 1-diphosphate. ATP + D-Ribose 5-phosphate <=> AMP + 5-Phospho-alpha-D-ribose 1-diphosphate (R01049, EC 2.7.6.1). Catalysed by ribose-phosphate pyrophosphokinase: XA26_48450.
* L-Serine <=> 5,10-Methylenetetrahydromethanopterin. L-Serine + 5,6,7,8-Tetrahydromethanopterin <=> 5,10-Methylenetetrahydromethanopterin + Glycine + H2O (R09099, EC 2.1.2.1). Catalysed by glycine hydroxymethyltransferase: XA26_46840.
* 2-Phospho-D-glycerate <=> 3-Phospho-D-glycerate (R01518, EC 5.4.2.11). Catalysed by 2,3-bisphosphoglycerate-dependent phosphoglycerate mutase: XA26_52180; 2,3-bisphosphoglycerate-dependent phosphoglycerate mutase: XA26_32210.
* alpha-D-Glucose 6-phosphate <=> beta-D-Fructose 6-phosphate (R02740, EC 5.3.1.9). Catalysed by glucose-6-phosphate isomerase: XA26_49770.
* Homogentisate <=> 4-Maleylacetoacetate. Homogentisate + Oxygen <=> 4-Maleylacetoacetate (R02519, EC 1.13.11.5). Catalysed by homogentisate 1,2-dioxygenase: XA26_20730.
* 3-Fumarylpyruvate <=> Fumarate + Pyruvate. 3-Fumarylpyruvate + H2O <=> Fumarate + Pyruvate (R01085, EC 3.7.1.20). Catalysed by fumarylpyruvate hydrolase: XA26_59670.
* 4-Hydroxybenzoate <=> Phenol. 4-Hydroxybenzoate <=> Phenol + CO2 (R01238, EC 4.1.1.61). Catalysed by flavin prenyltransferase: XA26_16670.
* S-(Hydroxymethyl)glutathione <=> S-Formylglutathione. S-(Hydroxymethyl)glutathione + NAD+ <=> S-Formylglutathione + NADH + H+ (R06983, EC 1.1.1.284). Catalysed by S-(hydroxymethyl)glutathione dehydrogenase / alcohol dehydrogenase: XA26_01600, XA26_09810.
* Methylamine <=> N-Methyl-L-glutamate. Methylamine + L-Glutamate <=> Ammonia + N-Methyl-L-glutamate (R01586, EC 2.1.1.21). Catalysed by methylamine---glutamate N-methyltransferase subunit A: XA26_56370; methylamine---glutamate N-methyltransferase subunit B: XA26_56380; methylamine---glutamate N-methyltransferase subunit C: XA26_56390.
* 2,6-Dihydroxypyridine <=> 2,3,6-Trihydroxypyridine. 2,6-Dihydroxypyridine + Oxygen + NADH + H+ <=> 2,3,6-Trihydroxypyridine + NAD+ + H2O (R04130, EC 1.14.13.10). Catalysed by 2,6-dihydroxypyridine 3-monooxygenase: XA26_38230.
* D-Gluconic acid <=> 6-Phospho-D-gluconate. ATP + D-Gluconic acid <=> ADP + 6-Phospho-D-gluconate (R01737, EC 2.7.1.12). Catalysed by gluconokinase: XA26_31140.
* L-Aspartate 4-semialdehyde <=> (2S,4S)-4-Hydroxy-2,3,4,5-tetrahydrodipicolinate. L-Aspartate 4-semialdehyde + Pyruvate <=> (2S,4S)-4-Hydroxy-2,3,4,5-tetrahydrodipicolinate + H2O (R10147, EC 4.3.3.7). Catalysed by 4-hydroxy-tetrahydrodipicolinate synthase: XA26_19580, XA26_22130, XA26_25980.
* L-2,4-Diaminobutanoate <=> 1,3-Diaminopropane. L-2,4-Diaminobutanoate <=> 1,3-Diaminopropane + CO2 (R07650, EC 4.1.1.86). Catalysed by L-2,4-diaminobutyrate decarboxylase: XA26_53930.
* Ectoine <=> 5-Hydroxyectoine. Ectoine + 2-Oxoglutarate + Oxygen <=> 5-Hydroxyectoine + Succinate + CO2 (R08050, EC 1.14.11.55). Catalysed by ectoine hydroxylase: XA26_36040.
* Pimeloyl-CoA <=> 6-Carboxyhex-2-enoyl-CoA. Pimeloyl-CoA + NAD+ <=> 6-Carboxyhex-2-enoyl-CoA + NADH + H+ (R05311, EC 1.3.1.62). Catalysed by pimeloyl-CoA dehydrogenase large subunit: XA26_58900; pimeloyl-CoA dehydrogenase small subunit: XA26_21710.
* 3-Hydroxypimeloyl-CoA <=> 3-Oxopimeloyl-CoA. 3-Hydroxypimeloyl-CoA + NAD+ <=> 3-Oxopimeloyl-CoA + NADH + H+ (R05305, EC 1.1.1.35). Catalysed by 3-hydroxyacyl-CoA dehydrogenase / enoyl-CoA hydratase / 3-hydroxybutyryl-CoA epimerase: XA26_11260.
* 3-Oxopimeloyl-CoA <=> Glutaryl-CoA. 3-Oxopimeloyl-CoA + CoA <=> Glutaryl-CoA + Acetyl-CoA (R05586, EC 2.3.1.16). Catalysed by acetyl-CoA acyltransferase: XA26_42630, XA26_53060, XA26_53250, XA26_20050, XA26_25520, XA26_28200, XA26_42250, XA26_46290, XA26_47280.
* Xanthine <=> Urate. Xanthine + NAD+ + H2O <=> Urate + NADH + H+ (R02103, EC 1.17.1.4). Catalysed by xanthine dehydrogenase YagR molybdenum-binding subunit: XA26_06280; xanthine dehydrogenase YagS FAD-binding subunit: XA26_06290, XA26_38300; xanthine dehydrogenase YagT iron-sulfur-binding subunit: XA26_06300, XA26_38290.
* 5-Hydroxy-2-oxo-4-ureido-2,5-dihydro-1H-imidazole-5-carboxylate <=> (S)-Allantoin. 5-Hydroxy-2-oxo-4-ureido-2,5-dihydro-1H-imidazole-5-carboxylate <=> (S)-Allantoin + CO2 (R06604, EC 4.1.1.97). Catalysed by 2-oxo-4-hydroxy-4-carboxy-5-ureidoimidazoline decarboxylase: XA26_54630.
* (S)-Allantoin <=> Allantoate. (S)-Allantoin + H2O <=> Allantoate (R02425, EC 3.5.2.5). Catalysed by allantoinase: XA26_31810.
* Urea <=> HCO3- + Ammonia. Urea + 2 H2O <=> HCO3- + 2 Ammonia (R13420, EC 3.5.1.5). Catalysed by urease subunit alpha: XA26_33770; urease subunit beta: XA26_33780; urease subunit gamma: XA26_33790.
* Ammonia <=> L-Glutamine. ATP + L-Glutamate + Ammonia <=> ADP + Orthophosphate + L-Glutamine (R00253, EC 6.3.1.2). Catalysed by glutamine synthetase: XA26_15740, XA26_25130, XA26_37540, XA26_37600, XA26_56360.
* (S)-Ureidoglycine <=> (S)-Ureidoglycolate. (S)-Ureidoglycine + H2O <=> (S)-Ureidoglycolate + Ammonia (R05554, EC 3.5.3.26). Catalysed by (S)-ureidoglycine aminohydrolase: XA26_31840.
* (S)-Allantoin <=> (R)(-)-Allantoin (R03925, EC 5.1.99.3). Catalysed by allantoin racemase: XA26_31830.
* Acrylic acid <=> Acrylamide. Acrylic acid + Ammonia <=> Acrylamide + H2O (R05551, EC 3.5.1.4). Catalysed by amidase: XA26_03890, XA26_15090, XA26_16960, XA26_24510, XA26_32850, XA26_39050.
* 3'-Phosphoadenylyl sulfate <=> Adenylyl sulfate. 3'-Phosphoadenylyl sulfate + H2O <=> Adenylyl sulfate + Orthophosphate (R00508, EC 3.1.3.7). Catalysed by 3'(2'), 5'-bisphosphate nucleotidase: XA26_36380, XA26_43890.
* O-Succinyl-L-homoserine + Hydrogen sulfide <=> L-Homocysteine + Succinate (R01288, EC 2.5.1.48, 2.5.1.-). Catalysed by cystathionine gamma-synthase: XA26_47040; O-succinylhomoserine sulfhydrylase: XA26_07300.
* Hydrogen sulfide <=> Polysulfide. n Hydrogen sulfide + n Quinone <=> Polysulfide + n Hydroquinone (R10152, EC 1.8.5.4). Catalysed by sulfide:quinone oxidoreductase: XA26_39380.
* Methanethiol <=> Dimethyl sulfide. S-Adenosyl-L-methionine + Methanethiol <=> S-Adenosyl-L-homocysteine + Dimethyl sulfide (R11546, EC 2.1.1.334). Catalysed by methanethiol S-methyltransferase: XA26_51870.
* Thiosulfate <=> Sulfite. Thiosulfate + Cyanide ion <=> Sulfite + Thiocyanate (R01931, EC 2.8.1.1). Catalysed by thiosulfate/3-mercaptopyruvate sulfurtransferase: XA26_10480, XA26_18390, XA26_30660.
* D-Glucose 1-phosphate <=> UDP-glucose. UTP + D-Glucose 1-phosphate <=> Diphosphate + UDP-glucose (R00289, EC 2.7.7.9). Catalysed by UTP--glucose-1-phosphate uridylyltransferase: XA26_49030, XA26_56140.
* UDP-glucose <=> UDP-glucuronate. UDP-glucose + H2O + 2 NAD+ <=> UDP-glucuronate + 2 NADH + 2 H+ (R00286, EC 1.1.1.22). Catalysed by UDPglucose 6-dehydrogenase: XA26_06240.
* O-Phospho-L-serine <=> L-Serine. O-Phospho-L-serine + H2O <=> L-Serine + Orthophosphate (R00582, EC 3.1.3.3). Catalysed by phosphoserine phosphatase: XA26_22960.
* Ethanol <=> Acetaldehyde. Ethanol + NADP+ <=> Acetaldehyde + NADPH + H+ (R00746, EC 1.1.1.2). Catalysed by alcohol dehydrogenase (NADP+): XA26_22910.
* Ethanol <=> Acetaldehyde. Ethanol + NAD+ <=> Acetaldehyde + NADH + H+ (R00754, EC 1.1.1.1). Catalysed by S-(hydroxymethyl)glutathione dehydrogenase / alcohol dehydrogenase: XA26_01600, XA26_09810; acetaldehyde dehydrogenase / alcohol dehydrogenase: XA26_02520; alcohol dehydrogenase, propanol-preferring: XA26_04170, XA26_20460, XA26_33660, XA26_38970.
* D-Fructose 1-phosphate <=> Glycerone phosphate. D-Fructose 1-phosphate <=> Glycerone phosphate + D-Glyceraldehyde (R02568, EC 4.1.2.13). Catalysed by fructose-bisphosphate aldolase, class I: XA26_32860; fructose-bisphosphate aldolase, class II: XA26_07090.
* alpha-D-Glucose <=> beta-D-Glucose (R01602, EC 5.1.3.3). Catalysed by aldose 1-epimerase: XA26_06740.
* beta-D-Glucose <=> beta-D-Glucose 6-phosphate. ATP + beta-D-Glucose <=> ADP + beta-D-Glucose 6-phosphate (R01600, EC 2.7.1.2). Catalysed by glucokinase: XA26_13870.
* beta-D-Glucose <=> beta-D-Glucose 6-phosphate. Polyphosphate + beta-D-Glucose <=> Polyphosphate + beta-D-Glucose 6-phosphate (R02187, EC 2.7.1.63). Catalysed by polyphosphate glucokinase: XA26_26710.
* alpha-D-Glucose <=> alpha-D-Glucose 6-phosphate. ATP + alpha-D-Glucose <=> ADP + alpha-D-Glucose 6-phosphate (R01786, EC 2.7.1.2). Catalysed by glucokinase: XA26_13870.
* alpha-D-Glucose <=> alpha-D-Glucose 6-phosphate. Polyphosphate + alpha-D-Glucose <=> Polyphosphate + alpha-D-Glucose 6-phosphate (R02189, EC 2.7.1.63). Catalysed by polyphosphate glucokinase: XA26_26710.
* D-Glucose 1-phosphate <=> alpha-D-Glucose 6-phosphate (R00959, EC 5.4.2.2). Catalysed by phosphoglucomutase: XA26_21280.
* Butanal <=> Butanoyl-CoA. Butanal + CoA + NAD+ <=> Butanoyl-CoA + NADH + H+ (R01172, EC 1.2.1.10). Catalysed by acetaldehyde dehydrogenase / alcohol dehydrogenase: XA26_02520; acetaldehyde dehydrogenase: XA26_08860, XA26_16930, XA26_21650.
* Benzoyl phosphate <=> Benzoate. Benzoyl phosphate + H2O <=> Benzoate + Orthophosphate (R01421, EC 3.6.1.7). Catalysed by acylphosphatase: XA26_24000.
* Cholesterol <=> Cholest-4-en-3-one. Cholesterol + Oxygen <=> Cholest-4-en-3-one + Hydrogen peroxide (R01459, EC 1.1.3.6). Catalysed by cholesterol oxidase: XA26_16260.
* Cholest-4-en-3-one <=> Delta4-Dafachronic acid. Cholest-4-en-3-one + 6 Reduced ferredoxin + 6 H+ + 3 Oxygen <=> Delta4-Dafachronic acid + 6 Oxidized ferredoxin + 4 H2O (R11357, EC 1.14.15.29). Catalysed by cholest-4-en-3-one 26-monooxygenase: XA26_10010, XA26_33020, igrA (XA26_53050).
* Delta4-Dafachronic acid <=> (25S)-3-Oxocholest-4-en-26-oyl-CoA. ATP + Delta4-Dafachronic acid + CoA <=> AMP + Diphosphate + (25S)-3-Oxocholest-4-en-26-oyl-CoA (R10770, EC 6.2.1.42). Catalysed by 3-oxocholest-4-en-26-oate---CoA ligase: XA26_09300, XA26_22160, XA26_22300, XA26_34290.
* (25S)-3-Oxocholest-4-en-26-oyl-CoA <=> 3-Oxocholest-4,24-dien-26-oyl-CoA. (25S)-3-Oxocholest-4-en-26-oyl-CoA + Acceptor <=> 3-Oxocholest-4,24-dien-26-oyl-CoA + Reduced acceptor (R13463, EC 1.3.99.-). Catalysed by 3-oxocholest-4-en-26-oyl-CoA dehydrogenase alpha subunit: XA26_09400; 3-oxocholest-4-en-26-oyl-CoA dehydrogenase beta subunit: XA26_09390.
* Cholest-4-en-3-one <=> (25R)-3-Oxocholest-4-en-26-oate. Cholest-4-en-3-one + 6 Reduced [2Fe-2S] ferredoxin + 3 Oxygen <=> (25R)-3-Oxocholest-4-en-26-oate + 6 Oxidized [2Fe-2S] ferredoxin + 4 H2O (R11361, EC 1.14.15.28). Catalysed by cholest-4-en-3-one 26-monooxygenase: XA26_09260.
* (25R)-3-Oxocholest-4-en-26-oate <=> (25R)-3-Oxocholest-4-en-26-oyl-CoA. (25R)-3-Oxocholest-4-en-26-oate + ATP + CoA <=> (25R)-3-Oxocholest-4-en-26-oyl-CoA + AMP + Diphosphate (R13461, EC 6.2.1.42). Catalysed by 3-oxocholest-4-en-26-oate---CoA ligase: XA26_09300, XA26_22160, XA26_22300, XA26_34290.
* Pyridoxine <=> Pyridoxal. Pyridoxine + NADP+ <=> Pyridoxal + NADPH + H+ (R01708, EC 1.1.1.65). Catalysed by pyridoxine 4-dehydrogenase: XA26_40370.
* Pyridoxamine <=> Pyridoxal. Pyridoxamine + H2O + Oxygen <=> Pyridoxal + Ammonia + Hydrogen peroxide (R01710, EC 1.4.3.5). Catalysed by pyridoxamine 5'-phosphate oxidase: XA26_11820.
* Pyridoxine <=> Pyridoxal. Pyridoxine + Oxygen <=> Pyridoxal + Hydrogen peroxide (R01711, EC 1.4.3.5). Catalysed by pyridoxamine 5'-phosphate oxidase: XA26_11820.
* L-Homoserine <=> O-Phospho-L-homoserine. ATP + L-Homoserine <=> ADP + O-Phospho-L-homoserine (R01771, EC 2.7.1.39). Catalysed by homoserine kinase: XA26_43610.
* O-Phospho-L-homoserine <=> L-Threonine. O-Phospho-L-homoserine + H2O <=> L-Threonine + Orthophosphate (R01466, EC 4.2.3.1). Catalysed by threonine synthase: XA26_43620.
* L-Threonine <=> Glycine. L-Threonine <=> Glycine + Acetaldehyde (R00751, EC 4.1.2.48). Catalysed by threonine aldolase: XA26_38610.
* L-Homoserine <=> L-Aspartate 4-semialdehyde. L-Homoserine + NAD+ <=> L-Aspartate 4-semialdehyde + NADH + H+ (R01773, EC 1.1.1.3). Catalysed by homoserine dehydrogenase: XA26_43630.
* L-Homoserine <=> L-Aspartate 4-semialdehyde. L-Homoserine + NADP+ <=> L-Aspartate 4-semialdehyde + NADPH + H+ (R01775, EC 1.1.1.3). Catalysed by homoserine dehydrogenase: XA26_43630.
* L-Homoserine <=> O-Succinyl-L-homoserine. Succinyl-CoA + L-Homoserine <=> CoA + O-Succinyl-L-homoserine (R01777, EC 2.3.1.46). Catalysed by homoserine O-acetyltransferase/O-succinyltransferase: XA26_17250.
* Androstenedione <=> Androsta-1,4-diene-3,17-dione. Androstenedione + Acceptor <=> Androsta-1,4-diene-3,17-dione + Reduced acceptor (R09884, EC 1.3.99.4). Catalysed by 3-oxosteroid 1-dehydrogenase: XA26_07720, XA26_08840, XA26_18500, XA26_42560.
* Androsta-1,4-diene-3,17-dione <=> 9alpha-Hydroxyandrosta-1,4-diene-3,17-dione. Androsta-1,4-diene-3,17-dione + 2 Reduced ferredoxin + 2 H+ + Oxygen <=> 9alpha-Hydroxyandrosta-1,4-diene-3,17-dione + 2 Oxidized ferredoxin + H2O (R09860, EC 1.14.15.30). Catalysed by 3-ketosteroid 9alpha-monooxygenase subunit A: XA26_07730, XA26_09130, XA26_15580, XA26_18510, XA26_49330; 3-ketosteroid 9alpha-monooxygenase subunit B: XA26_02660, XA26_08090, XA26_53640.
* 3-Hydroxy-9,10-secoandrosta-1,3,5(10)-triene-9,17-dione <=> 3,4-Dihydroxy-9,10-secoandrosta-1,3,5(10)-triene-9,17-dione. 3-Hydroxy-9,10-secoandrosta-1,3,5(10)-triene-9,17-dione + Reduced FMN + Oxygen <=> 3,4-Dihydroxy-9,10-secoandrosta-1,3,5(10)-triene-9,17-dione + FMN + H2O (R09819, EC 1.14.14.12). Catalysed by 3-hydroxy-9,10-secoandrosta-1,3,5(10)-triene-9,17-dione monooxygenase: XA26_08080, XA26_16880, XA26_20770, XA26_26610, XA26_26630, XA26_49320, XA26_53630.
* 3,4-Dihydroxy-9,10-secoandrosta-1,3,5(10)-triene-9,17-dione <=> 3-Hydroxy-5,9,17-trioxo-4,5:9,10-disecoandrosta-1(10),2-dien-4-oate. 3,4-Dihydroxy-9,10-secoandrosta-1,3,5(10)-triene-9,17-dione + Oxygen <=> 3-Hydroxy-5,9,17-trioxo-4,5:9,10-disecoandrosta-1(10),2-dien-4-oate (R04597, EC 1.13.11.25). Catalysed by 3,4-dihydroxy-9,10-secoandrosta-1,3,5(10)-triene-9,17-dione 4,5-dioxygenase: XA26_08070, XA26_53610.
* Links 3-Hydroxy-5,9,17-trioxo-4,5:9,10-disecoandrosta-1(10),2-dien-4-oate and 3-[(3aS,4S,7aS)-7a-Methyl-1,5-dioxo-octahydro-1H-inden-4-yl]propanoate. 3-Hydroxy-5,9,17-trioxo-4,5:9,10-disecoandrosta-1(10),2-dien-4-oate + H2O <=> 3-[(3aS,4S,7aS)-7a-Methyl-1,5-dioxo-octahydro-1H-inden-4-yl]propanoate + (2Z,4Z)-2-Hydroxyhexa-2,4-dienoate (R09883, EC 3.7.1.17). Catalysed by 4,5:9,10-diseco-3-hydroxy-5,9,17-trioxoandrosta-1(10),2-diene-4-oate hydrolase: XA26_21680, XA26_53620.
